Pathway: Biosynthesis of nucleotide sugars - Psychrobacter sp. P11G5
KEGG pathway psyg01250
Organism: Psychrobacter sp. P11G5 (Prokaryotes > Bacteria > other Gammaproteobacteria > Psychrobacter)
Projected from a reference pathway through KEGG orthologs, so not all of it need apply to this organism.
Class: Pathway map

[UDP-MurNAc biosynthesis, Fru-6P => UDP-MurNAc (module M00995, complete in this genome)]
1) D-Fructose 6-phosphate => D-Glucosamine 6-phosphate. L-Glutamine + D-Fructose 6-phosphate <=> L-Glutamate + D-Glucosamine 6-phosphate (R00768, EC 2.6.1.16). Catalysed by glutamine---fructose-6-phosphate transaminase (isomerizing): AK825_13510.
2) D-Glucosamine 6-phosphate => alpha-D-Glucosamine 1-phosphate. alpha-D-Glucosamine 1-phosphate <=> D-Glucosamine 6-phosphate (R02060, EC 5.4.2.10). Catalysed by phosphoglucosamine mutase: glmM (AK825_05715).
3) alpha-D-Glucosamine 1-phosphate => N-Acetyl-alpha-D-glucosamine 1-phosphate. Acetyl-CoA + alpha-D-Glucosamine 1-phosphate <=> CoA + N-Acetyl-alpha-D-glucosamine 1-phosphate (R05332, EC 2.3.1.157). Catalysed by bifunctional UDP-N-acetylglucosamine pyrophosphorylase / glucosamine-1-phosphate N-acetyltransferase: glmU (AK825_13505).
4) N-Acetyl-alpha-D-glucosamine 1-phosphate => UDP-N-acetyl-alpha-D-glucosamine. UTP + N-Acetyl-alpha-D-glucosamine 1-phosphate <=> Diphosphate + UDP-N-acetyl-alpha-D-glucosamine (R00416, EC 2.7.7.23). Catalysed by bifunctional UDP-N-acetylglucosamine pyrophosphorylase / glucosamine-1-phosphate N-acetyltransferase: glmU.
5) UDP-N-acetyl-alpha-D-glucosamine => UDP-N-acetyl-3-(1-carboxyvinyl)-D-glucosamine. Phosphoenolpyruvate + UDP-N-acetyl-alpha-D-glucosamine <=> UDP-N-acetyl-3-(1-carboxyvinyl)-D-glucosamine + Orthophosphate (R00660, EC 2.5.1.7). Catalysed by UDP-N-acetylglucosamine 1-carboxyvinyltransferase: AK825_12515.
6) UDP-N-acetyl-3-(1-carboxyvinyl)-D-glucosamine => UDP-N-acetylmuramate. UDP-N-acetylmuramate + NAD+ <=> UDP-N-acetyl-3-(1-carboxyvinyl)-D-glucosamine + NADH + H+ (R03191, EC 1.3.1.98). Catalysed by UDP-N-acetylmuramate dehydrogenase: AK825_06085. Alternatively: UDP-N-acetylmuramate + NADP+ <=> UDP-N-acetyl-3-(1-carboxyvinyl)-D-glucosamine + NADPH + H+ (R03192, EC 1.3.1.98). Catalysed by UDP-N-acetylmuramate dehydrogenase: AK825_06085.

[CMP-KDO biosynthesis, ribulose-5P => CMP-KDO (module M00063, complete in this genome)]
1) D-Ribulose 5-phosphate => D-Arabinose 5-phosphate. D-Arabinose 5-phosphate <=> D-Ribulose 5-phosphate (R01530, EC 5.3.1.13). Catalysed by arabinose-5-phosphate isomerase: AK825_05965.
2) D-Arabinose 5-phosphate => 3-Deoxy-D-manno-octulosonate 8-phosphate. 3-Deoxy-D-manno-octulosonate 8-phosphate + Orthophosphate <=> Phosphoenolpyruvate + D-Arabinose 5-phosphate + H2O (R03254, EC 2.5.1.55). Catalysed by 2-dehydro-3-deoxyphosphooctonate aldolase (KDO 8-P synthase): AK825_09975.
3) 3-Deoxy-D-manno-octulosonate 8-phosphate => 3-Deoxy-D-manno-octulosonate. 3-Deoxy-D-manno-octulosonate 8-phosphate + H2O <=> 3-Deoxy-D-manno-octulosonate + Orthophosphate (R03350, EC 3.1.3.45). Catalysed by 3-deoxy-D-manno-octulosonate 8-phosphate phosphatase (KDO 8-P phosphatase): AK825_05970.
4) 3-Deoxy-D-manno-octulosonate => CMP-3-deoxy-D-manno-octulosonate. CTP + 3-Deoxy-D-manno-octulosonate <=> Diphosphate + CMP-3-deoxy-D-manno-octulosonate (R03351, EC 2.7.7.38). Catalysed by 3-deoxy-manno-octulosonate cytidylyltransferase (CMP-KDO synthetase): AK825_08105.

[UDP-GalNAcA biosynthesis, UDP-GlcNAc => UDP-GalNAcA (module M01036, complete in this genome)]
1) UDP-N-acetyl-alpha-D-glucosamine => UDP-N-acetyl-2-amino-2-deoxy-D-glucuronate. UDP-N-acetyl-alpha-D-glucosamine + 2 NAD+ + H2O <=> UDP-N-acetyl-2-amino-2-deoxy-D-glucuronate + 2 NADH + 2 H+ (R00421, EC 1.1.1.136). Catalysed by UDP-N-acetyl-D-glucosamine/UDP-N-acetyl-D-galactosamine dehydrogenase: AK825_03610.
2) UDP-N-acetyl-2-amino-2-deoxy-D-glucuronate <=> UDP-N-acetyl-D-galactosaminuronic acid (R08706, EC 5.1.3.45). Catalysed by UDP-N-acetylglucosamine/UDP-N-acetyl-alpha-D-glucosaminouronate 4-epimerase: AK825_03615.
3) From the substrate of step 1: UDP-N-acetyl-alpha-D-glucosamine <=> UDP-N-acetyl-D-galactosamine (R00418, EC 5.1.3.7). Catalysed by UDP-N-acetylglucosamine/UDP-N-acetyl-alpha-D-glucosaminouronate 4-epimerase: AK825_03615.
4) UDP-N-acetyl-D-galactosamine => UDP-N-acetyl-D-galactosaminuronic acid. UDP-N-acetyl-D-galactosamine + 2 NAD+ + H2O <=> UDP-N-acetyl-D-galactosaminuronic acid + 2 NADH + 2 H+ (R06894, EC 1.1.1.-). Catalysed by UDP-N-acetyl-D-glucosamine/UDP-N-acetyl-D-galactosamine dehydrogenase: AK825_03610.

[UDP-MurNAc biosynthesis, anhMurNAc => UDP-MurNAc (module M00996, complete in this genome)]
1) 1,6-Anhydro-N-acetyl-beta-muramate => N-Acetylmuramic acid 6-phosphate. ATP + 1,6-Anhydro-N-acetyl-beta-muramate + H2O <=> ADP + N-Acetylmuramic acid 6-phosphate (R12755, EC 2.7.1.170). Catalysed by anhydro-N-acetylmuramic acid kinase: AK825_12915.
2) N-Acetylmuramic acid 6-phosphate => N-Acetylmuramate. N-Acetylmuramic acid 6-phosphate + H2O <=> N-Acetylmuramate + Orthophosphate (R11785, EC 3.1.3.105). Catalysed by N-acetyl-D-muramate 6-phosphate phosphatase: AK825_00740.
3) N-Acetylmuramate => N-Acetylmuramic acid alpha-1-phosphate. N-Acetylmuramate + ATP <=> N-Acetylmuramic acid alpha-1-phosphate + ADP (R11024, EC 2.7.1.221). Catalysed by N-acetylmuramate 1-kinase: AK825_08690.
4) N-Acetylmuramic acid alpha-1-phosphate => UDP-N-acetylmuramate. N-Acetylmuramic acid alpha-1-phosphate + UTP <=> UDP-N-acetylmuramate + Diphosphate (R11025, EC 2.7.7.99). Catalysed by N-acetyl-alpha-D-muramate 1-phosphate uridylyltransferase: AK825_08685.

[UDP-GlcA/GalA biosynthesis, UDP-Glc => UDP-GlcA => UDP-GalA (module M00999, complete in this genome)]
1) UDP-glucose => UDP-glucuronate. UDP-glucose + H2O + 2 NAD+ <=> UDP-glucuronate + 2 NADH + 2 H+ (R00286, EC 1.1.1.22). Catalysed by UDPglucose 6-dehydrogenase: AK825_00680, AK825_06550.
2) UDP-glucuronate <=> UDP-D-galacturonate (R01385, EC 5.1.3.6). Catalysed by UDP-glucuronate 4-epimerase: AK825_06545.

[UDP-Glc biosynthesis, Glc => UDP-Glc (module M00549, partly present)]
1) alpha-D-Glucose => alpha-D-Glucose 6-phosphate. Reaction R01786 or R02189. No gene is listed for this step.
2) alpha-D-Glucose 6-phosphate => D-Glucose 1-phosphate. D-Glucose 1-phosphate <=> alpha-D-Glucose 6-phosphate (R00959, EC 5.4.2.2). Catalysed by phosphomannomutase / phosphoglucomutase: AK825_03355.
3) D-Glucose 1-phosphate => UDP-glucose. UTP + D-Glucose 1-phosphate <=> Diphosphate + UDP-glucose (R00289, EC 2.7.7.9). Catalysed by UTP--glucose-1-phosphate uridylyltransferase: AK825_00670.

[Further reactions]
* D-Mannose 6-phosphate <=> D-Mannose 1-phosphate (R01818, EC 5.4.2.8). Catalysed by phosphomannomutase: AK825_00685; phosphomannomutase / phosphoglucomutase: AK825_03355.
* GDP-4-amino-4,6-dideoxy-alpha-D-mannose => GDP-4-acetamido-4,6-dideoxy-alpha-D-mannose. Acetyl-CoA + GDP-4-amino-4,6-dideoxy-alpha-D-mannose <=> CoA + GDP-4-acetamido-4,6-dideoxy-alpha-D-mannose (R10514, EC 2.3.1.227). Catalysed by GDP-perosamine N-acetyltransferase: AK825_00440.
* UDP-glucose <=> UDP-alpha-D-galactose (R00291, EC 5.1.3.2). Catalysed by UDP-glucose 4-epimerase: AK825_00665.
* alpha-D-Glucose 6-phosphate <=> D-Fructose 6-phosphate (R13199, EC 5.3.1.9). Catalysed by glucose-6-phosphate isomerase: AK825_00675.
* N-Acetyl-D-glucosamine => N-Acetyl-alpha-D-glucosamine 1-phosphate. N-Acetyl-D-glucosamine + ATP <=> N-Acetyl-alpha-D-glucosamine 1-phosphate + ADP (R08968, EC 2.7.1.162, 2.7.1.-). Catalysed by N-acetylmuramate 1-kinase: AK825_08690.

[Modules complete in this genome]
* CMP-KDO biosynthesis, ribulose-5P => CMP-KDO (M00063)
* UDP-GlcNAc biosynthesis, prokaryotes, Fru-6P => UDP-GlcNAc (M00909)
* UDP-MurNAc biosynthesis, Fru-6P => UDP-MurNAc (M00995)
* UDP-GalNAcA biosynthesis, UDP-GlcNAc => UDP-GalNAcA (M01036)
* UDP-GlcA/GalA biosynthesis, UDP-Glc => UDP-GlcA => UDP-GalA (M00999)
* UDP-MurNAc biosynthesis, anhMurNAc => UDP-MurNAc (M00996)
